Pathway: Degradation of aromatic compounds - Microbacterium oleivorans
KEGG pathway moo01220
Organism: Microbacterium oleivorans (Prokaryotes > Bacteria > Actinomycetota > Microbacterium)
Derived from the reference map by orthology, which does not show that the pathway is active here.
Class: Pathway map

[Homoprotocatechuate degradation, homoprotocatechuate => 2-oxohept-3-enedioate (module M00533, partly present)]
Step 1: 3,4-Dihydroxyphenylacetate => 2-Hydroxy-5-carboxymethylmuconate semialdehyde. Reaction R03303. No gene is listed for this step.
Step 2: 2-Hydroxy-5-carboxymethylmuconate semialdehyde => 5-Carboxymethyl-2-hydroxymuconate. 2-Hydroxy-5-carboxymethylmuconate semialdehyde + NAD+ + H2O <=> 5-Carboxymethyl-2-hydroxymuconate + NADH + H+ (R04418, EC 1.1.1.312, 1.2.1.60). Catalysed by 5-carboxymethyl-2-hydroxymuconic-semialdehyde dehydrogenase: amnC (BWL13_02303); 2-hydroxy-4-carboxymuconate semialdehyde hemiacetal dehydrogenase: ligC_1 (BWL13_00077).
Step 3: 5-Carboxymethyl-2-hydroxymuconate => 5-Carboxy-2-oxohept-3-enedioate. Reaction R04379. No gene is listed for this step.
Step 4: 5-Carboxy-2-oxohept-3-enedioate => 2-Hydroxyhepta-2,4-dienedioate. 5-Carboxy-2-oxohept-3-enedioate <=> 2-Hydroxyhepta-2,4-dienedioate + CO2 (R04380, EC 4.1.1.68). Catalysed by 5-oxopent-3-ene-1,2,5-tricarboxylate decarboxylase / 2-hydroxyhepta-2,4-diene-1,7-dioate isomerase: hpcE_1 (BWL13_01224), hpcE_2 (BWL13_02301).
Step 5: 2-Hydroxyhepta-2,4-dienedioate => 2-Oxohept-3-enedioate. 2-Oxohept-3-enedioate <=> 2-Hydroxyhepta-2,4-dienedioate (R04134, EC 5.3.3.-). Catalysed by 5-oxopent-3-ene-1,2,5-tricarboxylate decarboxylase / 2-hydroxyhepta-2,4-diene-1,7-dioate isomerase: hpcE_1, hpcE_2.

[Further reactions]
* Catechol => 2-Hydroxymuconate semialdehyde. Catechol + Oxygen <=> 2-Hydroxymuconate semialdehyde (R00816, EC 1.13.11.2). Catalysed by catechol 2,3-dioxygenase: catE (BWL13_00121).
* 4-Methylcatechol => 2-Hydroxy-5-methyl-cis,cis-muconic semialdehyde. 4-Methylcatechol + Oxygen <=> 2-Hydroxy-5-methyl-cis,cis-muconic semialdehyde (R05295, EC 1.13.11.2). Catalysed by catechol 2,3-dioxygenase: catE.
* trans-Cinnamate => cis-3-(3-Carboxyethenyl)-3,5-cyclohexadiene-1,2-diol. trans-Cinnamate + Oxygen + NADH + H+ <=> cis-3-(3-Carboxyethenyl)-3,5-cyclohexadiene-1,2-diol + NAD+ (R06783, EC 1.14.12.19). Catalysed by 3-phenylpropionate/trans-cinnamate dioxygenase ferredoxin reductase component: camA (BWL13_00818); 3-phenylpropionate/trans-cinnamate dioxygenase ferredoxin component: bnzC (BWL13_01108).
* 4-Methylbenzyl alcohol => p-Tolualdehyde. 4-Methylbenzyl alcohol + NAD+ <=> p-Tolualdehyde + NADH + H+ (R05282, EC 1.1.1.90). Catalysed by aryl-alcohol dehydrogenase: xylB_1 (BWL13_00306).
* 2-Methylbenzyl alcohol => 2-Methylbenzaldehyde. 2-Methylbenzyl alcohol + NAD+ <=> 2-Methylbenzaldehyde + NADH + H+ (R05348, EC 1.1.1.90). Catalysed by aryl-alcohol dehydrogenase: xylB_1.
* 3-Methylbenzyl alcohol => 3-Methylbenzaldehyde. 3-Methylbenzyl alcohol + NAD+ <=> 3-Methylbenzaldehyde + NADH + H+ (R05347, EC 1.1.1.90). Catalysed by aryl-alcohol dehydrogenase: xylB_1.
* Benzyl alcohol => Benzaldehyde. Benzyl alcohol + NAD+ <=> Benzaldehyde + NADH + H+ (R01763, EC 1.1.1.90). Catalysed by aryl-alcohol dehydrogenase: xylB_1.
* 4-Hydroxybenzoate => 3,4-Dihydroxybenzoate. 4-Hydroxybenzoate + Oxygen + NADPH + H+ <=> 3,4-Dihydroxybenzoate + NADP+ + H2O (R01298, EC 1.14.13.2). Catalysed by p-hydroxybenzoate 3-monooxygenase: praI (BWL13_00069).
* 2,3-Dihydroxytoluene => 2-Hydroxy-6-keto-2,4-heptadienoate. 2,3-Dihydroxytoluene + Oxygen <=> 2-Hydroxy-6-keto-2,4-heptadienoate (R04089, EC 1.13.11.2). Catalysed by catechol 2,3-dioxygenase: catE.
* 2-Hydroxy-5-carboxymethylmuconate semialdehyde => 5-Carboxymethyl-2-hydroxymuconate. 2-Hydroxy-5-carboxymethylmuconate semialdehyde + NADP+ + H2O <=> 5-Carboxymethyl-2-hydroxymuconate + NADPH + H+ (R04419, EC 1.1.1.312). Catalysed by 2-hydroxy-4-carboxymuconate semialdehyde hemiacetal dehydrogenase: ligC_1.
* 3-Vinylcatechol => 2-Hydroxy-6-oxoocta-2,4,7-trienoate. 3-Vinylcatechol + Oxygen <=> 2-Hydroxy-6-oxoocta-2,4,7-trienoate (R05404, EC 1.13.11.2). Catalysed by catechol 2,3-dioxygenase: catE.
* Phenylpropanoate => cis-3-(Carboxy-ethyl)-3,5-cyclo-hexadiene-1,2-diol. Phenylpropanoate + Oxygen + NADH + H+ <=> cis-3-(Carboxy-ethyl)-3,5-cyclo-hexadiene-1,2-diol + NAD+ (R06782, EC 1.14.12.19). Catalysed by 3-phenylpropionate/trans-cinnamate dioxygenase ferredoxin reductase component: camA; 3-phenylpropionate/trans-cinnamate dioxygenase ferredoxin component: bnzC.
* 1-Hydroxymethylnaphthalene => 1-Naphthaldehyde. 1-Hydroxymethylnaphthalene + NAD+ <=> 1-Naphthaldehyde + NADH + H+ (R06917, EC 1.1.1.1). Catalysed by alcohol dehydrogenase, propanol-preferring: adh (BWL13_01364).
* (2-Naphthyl)methanol => 2-Naphthaldehyde. (2-Naphthyl)methanol + NAD+ <=> 2-Naphthaldehyde + NADH + H+ (R06927, EC 1.1.1.1). Catalysed by alcohol dehydrogenase, propanol-preferring: adh.
